iJSPpropionicus (Fxe/biomodels): Valine, leucine, and isoleucine metabolism
Organism: an organism or community that the file does not name
16 reactions and 13 genes.
The model file names no subsystems; reactions are grouped by the subsystem or pathway that their identifiers have in BiGG, VMH, KEGG or MetaCyc, so a group may be only a fragment of its pathway.

reaction | equation | compartment | EC | gene rule | PMID
acetolactate synthase (Also catalyzes ACHBS) | H+ + 2 Pyruvate -> (S)-2-Acetolactate + CO2 | several | 2.2.1.6 | (Ppro_2466 and Ppro_2467) or (Ppro_2465 and Ppro_2467) | -
ketol-acid reductoisomerase (2,3-dihydroxy-3-methylbutanoate) | (R)-2,3-Dihydroxy-3-methylbutanoate + Nicotinamide adenine dinucleotide phosphate <-> (S)-2-Acetolactate + H+ + Nicotinamide adenine dinucleotide phosphate - reduced | several | 1.1.1.383, 1.1.1.86 | Ppro_2464 | -
dihydroxy-acid dehydratase (2,3-dihydroxy-3-methylbutanoate) | (R)-2,3-Dihydroxy-3-methylbutanoate -> 3-Methyl-2-oxobutanoate + H2O | several | 4.2.1.9 | Ppro_2468 | -
2-isopropylmalate synthase | 3-Methyl-2-oxobutanoate + Acetyl-CoA + H2O -> 3-Carboxy-3-hydroxy-4-methylpentanoate + Coenzyme A + H+ | several | 2.3.3.13 | Ppro_2258 or Ppro_0640 | -
2-isopropylmalate hydratase | 2-Isopropylmaleate + H2O <-> 3-Carboxy-3-hydroxy-4-methylpentanoate | several | 4.2.1.33 | (Ppro_1926 and Ppro_1925) or (Ppro_0775 and Ppro_0776) | -
valine transaminase | 2-Oxoglutarate + val-L <-> 3-Methyl-2-oxobutanoate + glu-L | several | 2.6.1.42, 2.6.1.6 | Ppro_1407 | -
isoleucine transaminase | 2-Oxoglutarate + ile-L <-> (S)-3-Methyl-2-oxopentanoate + glu-L | several | 2.6.1.42 | Ppro_1407 | -
leucine transaminase | 2-Oxoglutarate + leu-L <-> 4-Methyl-2-oxopentanoate + glu-L | several | 2.6.1.42, 2.6.1.6, 2.6.1.67 | Ppro_1407 | -
2-oxoisovalerate dehydrogenase (acylating; 4-methyl-2-oxopentaoate) | 4-Methyl-2-oxopentanoate + Coenzyme A + Nicotinamide adenine dinucleotide <-> CO2 + Isovaleryl-CoA + Nicotinamide adenine dinucleotide - reduced | several | - | - | -
3-isopropylmalate dehydrogenase | 3-Carboxy-2-hydroxy-4-methylpentanoate + Nicotinamide adenine dinucleotide -> 3-Carboxy-4-methyl-2-oxopentanoate + H+ + Nicotinamide adenine dinucleotide - reduced | several | 1.1.1.85 | Ppro_0261 | -
2-Oxo-4-methyl-3-carboxypentanoate decarboxylation | 3-Carboxy-4-methyl-2-oxopentanoate + H+ -> 4-Methyl-2-oxopentanoate + CO2 | several | 1.1.1.85 | - | -
3-isopropylmalate dehydratase | 3-Carboxy-2-hydroxy-4-methylpentanoate <-> 2-Isopropylmaleate + H2O | several | 4.2.1.33 | (Ppro_1926 and Ppro_1925) or (Ppro_0775 and Ppro_0776) | -
L-threonine deaminase | thr-L -> 2-Oxobutanoate + Ammonium | several | 4.3.1.19 | - | -
2-aceto-2-hydroxybutanoate synthase | 2-Oxobutanoate + H+ + Pyruvate -> (S)-2-Aceto-2-hydroxybutanoate + CO2 | several | 2.2.1.6 | (Ppro_2466 and Ppro_2467) or (Ppro_2465 and Ppro_2467) | -
ketol-acid reductoisomerase (2-Acetolactate) | (S)-2-Aceto-2-hydroxybutanoate + H+ + Nicotinamide adenine dinucleotide phosphate - reduced <-> (R)-2,3-Dihydroxy-3-methylpentanoate + Nicotinamide adenine dinucleotide phosphate | several | 1.1.1.86 | Ppro_2464 | -
Dihydroxy-acid dehydratase (2,3-dihydroxy-3-methylpentanoate) | (R)-2,3-Dihydroxy-3-methylpentanoate -> (S)-3-Methyl-2-oxopentanoate + H2O | several | 4.2.1.9 | Ppro_2468 | -